Lactobacillus jensenii IM3 (Tjmoutinho/Lactobacillus): Primary bile acid biosynthesis
Organism: Lactobacillus jensenii IM3
6 reactions and 2 genes.
The model file names no subsystems; reactions are grouped by the subsystem or pathway that their identifiers have in BiGG, VMH, KEGG or MetaCyc, so a group may be only a fragment of its pathway.

- H2O + Taurochenodeoxycholate ⇌ Taurine + Chenodiol in the cytosol. chenodeoxycholoyltaurine amidohydrolase (EC 3.5.1.24, 3.5.1.74), encoded by 1434657_._3_._peg_._313.
- H2O + Taurocholate ⇌ Taurine + Cholate in the cytosol. Taurocholate amidohydrolase (EC 3.5.1.24), encoded by 1434657_._3_._peg_._313.
- H2O + Glycocholate ⇌ Glycine + Cholate in the cytosol. Glycocholate amidohydrolase (EC 3.5.1.24), encoded by 1434657_._3_._peg_._313.
- H2O + Glycochenodeoxycholate ⇌ Glycine + Chenodiol in the cytosol. Glycochenodeoxycholate amidohydrolase (EC 3.5.1.24), encoded by 1434657_._3_._peg_._313.
- NAD + 3alpha,7alpha,12alpha,24-Tetrahydroxy-5beta-cholestanoyl-CoA ⇌ NADH + H+ + 3alpha,7alpha,12alpha-Trihydroxy-5beta-24-oxocholestanoyl-CoA in the cytosol. 3alpha,7alpha,12alpha,24-tetrahydroxy-5beta-cholestanoyl-CoA:NAD+ oxidoreductase (EC 1.1.1.35), encoded by 1434657_._3_._peg_._1388.
- NAD + 3alpha,7alpha,24-Trihydroxy-5beta-cholestanoyl-CoA ⇌ NADH + H+ + 3alpha,7alpha-Dihydroxy-5beta-24-oxocholestanoyl-CoA in the cytosol. 3alpha,7alpha,24-trihydroxy-5beta-cholestanoyl-CoA:NAD+ oxidoreductase (EC 1.1.1.35), encoded by 1434657_._3_._peg_._1388.

Genes: 1434657_._3_._peg_._313, 1434657_._3_._peg_._1388